Cardiolipin Biosynthesis CL(12:0/i-18:0/18:2(9Z,11Z)/a-25:0) (SMP0194566)

Organism: Homo sapiens
Category: Metabolite Pathway / Metabolic

Description:
Cardiolipin (CL) is an important component of the inner mitochondrial membrane where it constitutes about 20% of the total lipid composition. It is essential for the optimal function of numerous enzymes that are involved in mitochondrial energy metabolism (Wikipedia). Cardiolipin biosynthesis occurs mainly in the mitochondria, but there also exists an alternative synthesis route for CDP-diacylglycerol that takes place in the endoplasmic reticulum. This second route may supplement this pathway. All membrane-localized enzymes are coloured dark green in the image. First, dihydroxyacetone phosphate (or glycerone phosphate) from glycolysis is used by the cytosolic enzyme glycerol-3-phosphate dehydrogenase [NAD(+)] to synthesize sn-glycerol 3-phosphate. Second, the mitochondrial outer membrane enzyme glycerol-3-phosphate acyltransferase esterifies an acyl-group to the sn-1 position of sn-glycerol 3-phosphate to form 1-acyl-sn-glycerol 3-phosphate (lysophosphatidic acid or LPA). Third, the enzyme 1-acyl-sn-glycerol-3-phosphate acyltransferase converts LPA into phosphatidic acid (PA or 1,2-diacyl-sn-glycerol 3-phosphate) by esterifying an acyl-group to the sn-2 position of the glycerol backbone. PA is then transferred to the inner mitochondrial membrane to continue cardiolipin synthesis. Fourth, magnesium-dependent phosphatidate cytidylyltransferase catalyzes the conversion of PA into CDP-diacylglycerol. Fifth, CDP-diacylglycerol--glycerol-3-phosphate 3-phosphatidyltransferase synthesizes phosphatidylglycerophosphate (PGP). Sixth, phosphatidylglycerophosphatase and protein-tyrosine phosphatase dephosphorylates PGP to form phosphatidylglycerol (PG). Last, cardiolipin synthase catalyzes the synthesis of cardiolipin by transferring a phosphatidyl group from a second CDP-diacylglycerol to PG. It requires a divalent metal cation cofactor.

Proteins:
Glycerol-3-phosphate dehydrogenase [NAD(+)], cytoplasmic (GPD1, P21695); 1-Acyl-sn-glycerol-3-phosphate acyltransferase epsilon (AGPAT5, Q9NUQ2); Phosphatidate cytidylyltransferase 2 (CDS2, O95674); CDP-diacylglycerol--glycerol-3-phosphate 3-phosphatidyltransferase, mitochondrial (PGS1, Q32NB8); Phosphatidylglycerophosphatase and protein-tyrosine phosphatase 1 (PTPMT1, Q8WUK0); Cardiolipin synthase (CRLS1, Q9UJA2); Glycerol-3-phosphate acyltransferase

Genes in the diagram:
GPAM

Metabolites:
CDP-DG(18:2(9Z,11Z)/a-25:0); Coenzyme A; Cytidine monophosphate; Cytidine triphosphate; Dihydroxyacetone phosphate; Glycerol 3-phosphate; Hydrogen Ion; Isooctadecanoyl-CoA; Lauroyl-CoA; LysoPA(12:0/0:0); NAD; NADH; PG(16:0/16:0); Phosphate; Pyrophosphate; Water

Reactions among these elements:
1. Dihydroxyacetone phosphate + NADH => Glycerol 3-phosphate + NAD; enzyme: Glycerol-3-phosphate dehydrogenase [NAD(+)], cytoplasmic (GPD1)
2. Lauroyl-CoA + Glycerol 3-phosphate => Coenzyme A + LysoPA(12:0/0:0); enzyme: Glycerol-3-phosphate acyltransferase (GPAM), glycerol-3-phosphate acyltransferase

References:
PMID 16678169, PMID 21173190, PMID 22409430, PMID 16460752, PMID 24549054, PMID 7772607, PMID 14702039, PMID 17974005